# Metabolic pathways - Rhodococcus sp. M8-33 (part 1 of 5)
KEGG pathway rhoq01100
Organism: Rhodococcus sp. M8-33 (Prokaryotes > Bacteria > Actinomycetota > Rhodococcus)
Derived from the reference map by orthology, which does not show that the pathway is active here.
Only part of this genome's gene assignments is listed here.
Class: Pathway map

## beta-Oxidation (module M00087, complete in this genome)
Step 1: Palmitoyl-CoA <=> trans-Hexadec-2-enoyl-CoA. Palmitoyl-CoA + FAD <=> trans-Hexadec-2-enoyl-CoA + FADH2 (R01279, EC 1.3.8.7). Catalysed by acyl-CoA dehydrogenase: QWW98_14140.
Step 2: trans-Hexadec-2-enoyl-CoA <=> (S)-3-Hydroxyhexadecanoyl-CoA. (S)-3-Hydroxyhexadecanoyl-CoA <=> trans-Hexadec-2-enoyl-CoA + H2O (R04738, EC 4.2.1.17). Catalysed by enoyl-CoA hydratase: QWW98_06285, QWW98_27970; 3-hydroxyacyl-CoA dehydrogenase / enoyl-CoA hydratase / 3-hydroxybutyryl-CoA epimerase: QWW98_19600.
Step 3: (S)-3-Hydroxyhexadecanoyl-CoA <=> 3-Oxopalmitoyl-CoA. (S)-3-Hydroxyhexadecanoyl-CoA + NAD+ <=> 3-Oxopalmitoyl-CoA + NADH + H+ (R04737, EC 1.1.1.35). Catalysed by 3-hydroxyacyl-CoA dehydrogenase / enoyl-CoA hydratase / 3-hydroxybutyryl-CoA epimerase: QWW98_19600.
Step 4: 3-Oxopalmitoyl-CoA <=> Tetradecanoyl-CoA + Acetyl-CoA. Tetradecanoyl-CoA + Acetyl-CoA <=> CoA + 3-Oxopalmitoyl-CoA (R03991, EC 2.3.1.16). Catalysed by acetyl-CoA acyltransferase: QWW98_27875.
Step 5: Tetradecanoyl-CoA <=> trans-Tetradec-2-enoyl-CoA. Tetradecanoyl-CoA + FAD <=> trans-Tetradec-2-enoyl-CoA + FADH2 (R03990, EC 1.3.8.7). Catalysed by acyl-CoA dehydrogenase: QWW98_14140.
Step 6: trans-Tetradec-2-enoyl-CoA <=> (S)-3-Hydroxytetradecanoyl-CoA. (S)-3-Hydroxytetradecanoyl-CoA <=> trans-Tetradec-2-enoyl-CoA + H2O (R04740, EC 4.2.1.17). Catalysed by enoyl-CoA hydratase: QWW98_06285, QWW98_27970; 3-hydroxyacyl-CoA dehydrogenase / enoyl-CoA hydratase / 3-hydroxybutyryl-CoA epimerase: QWW98_19600.
Step 7: (S)-3-Hydroxytetradecanoyl-CoA <=> 3-Oxotetradecanoyl-CoA. (S)-3-Hydroxytetradecanoyl-CoA + NAD+ <=> 3-Oxotetradecanoyl-CoA + NADH (R04739, EC 1.1.1.35). Catalysed by 3-hydroxyacyl-CoA dehydrogenase / enoyl-CoA hydratase / 3-hydroxybutyryl-CoA epimerase: QWW98_19600.
Step 8: 3-Oxotetradecanoyl-CoA <=> Lauroyl-CoA + Acetyl-CoA. Lauroyl-CoA + Acetyl-CoA <=> CoA + 3-Oxotetradecanoyl-CoA (R03858, EC 2.3.1.16). Catalysed by acetyl-CoA acyltransferase: QWW98_27875.
Step 9: Lauroyl-CoA <=> 2-trans-Dodecenoyl-CoA. Lauroyl-CoA + FAD <=> 2-trans-Dodecenoyl-CoA + FADH2 (R03857, EC 1.3.8.7). Catalysed by acyl-CoA dehydrogenase: QWW98_14140.
Step 10: 2-trans-Dodecenoyl-CoA <=> (S)-3-Hydroxydodecanoyl-CoA. (S)-3-Hydroxydodecanoyl-CoA <=> 2-trans-Dodecenoyl-CoA + H2O (R04170, EC 4.2.1.17). Catalysed by enoyl-CoA hydratase: QWW98_06285, QWW98_27970; 3-hydroxyacyl-CoA dehydrogenase / enoyl-CoA hydratase / 3-hydroxybutyryl-CoA epimerase: QWW98_19600.
Step 11: (S)-3-Hydroxydodecanoyl-CoA <=> 3-Oxododecanoyl-CoA. (S)-3-Hydroxydodecanoyl-CoA + NAD+ <=> 3-Oxododecanoyl-CoA + NADH + H+ (R04741, EC 1.1.1.35). Catalysed by 3-hydroxyacyl-CoA dehydrogenase / enoyl-CoA hydratase / 3-hydroxybutyryl-CoA epimerase: QWW98_19600.
Step 12: 3-Oxododecanoyl-CoA <=> Decanoyl-CoA + Acetyl-CoA. Decanoyl-CoA + Acetyl-CoA <=> CoA + 3-Oxododecanoyl-CoA (R04742, EC 2.3.1.16). Catalysed by acetyl-CoA acyltransferase: QWW98_27875.
Step 13: Decanoyl-CoA <=> trans-Dec-2-enoyl-CoA. Decanoyl-CoA + FAD <=> trans-Dec-2-enoyl-CoA + FADH2 (R04754, EC 1.3.8.7). Catalysed by acyl-CoA dehydrogenase: QWW98_14140.
Step 14: trans-Dec-2-enoyl-CoA <=> (S)-Hydroxydecanoyl-CoA. (S)-Hydroxydecanoyl-CoA <=> trans-Dec-2-enoyl-CoA + H2O (R04744, EC 4.2.1.17). Catalysed by enoyl-CoA hydratase: QWW98_06285, QWW98_27970; 3-hydroxyacyl-CoA dehydrogenase / enoyl-CoA hydratase / 3-hydroxybutyryl-CoA epimerase: QWW98_19600.
Step 15: (S)-Hydroxydecanoyl-CoA <=> 3-Oxodecanoyl-CoA. Reaction R04743.
Step 16: 3-Oxodecanoyl-CoA <=> Octanoyl-CoA + Acetyl-CoA. Octanoyl-CoA + Acetyl-CoA <=> CoA + 3-Oxodecanoyl-CoA (R03778, EC 2.3.1.16). Catalysed by acetyl-CoA acyltransferase: QWW98_27875.
Step 17: Octanoyl-CoA <=> trans-Oct-2-enoyl-CoA. Octanoyl-CoA + FAD <=> trans-Oct-2-enoyl-CoA + FADH2 (R03777, EC 1.3.8.7). Catalysed by acyl-CoA dehydrogenase: QWW98_14140.
Step 18: trans-Oct-2-enoyl-CoA <=> (S)-3-Hydroxyoctanoyl-CoA. (S)-3-Hydroxyoctanoyl-CoA <=> trans-Oct-2-enoyl-CoA + H2O (R04746, EC 4.2.1.17). Catalysed by enoyl-CoA hydratase: QWW98_06285, QWW98_27970; 3-hydroxyacyl-CoA dehydrogenase / enoyl-CoA hydratase / 3-hydroxybutyryl-CoA epimerase: QWW98_19600.
Step 19: (S)-3-Hydroxyoctanoyl-CoA <=> 3-Oxooctanoyl-CoA. (S)-3-Hydroxyoctanoyl-CoA + NAD+ <=> 3-Oxooctanoyl-CoA + NADH + H+ (R04745, EC 1.1.1.35). Catalysed by 3-hydroxyacyl-CoA dehydrogenase / enoyl-CoA hydratase / 3-hydroxybutyryl-CoA epimerase: QWW98_19600.
Step 20: 3-Oxooctanoyl-CoA <=> Hexanoyl-CoA + Acetyl-CoA. Hexanoyl-CoA + Acetyl-CoA <=> CoA + 3-Oxooctanoyl-CoA (R04747, EC 2.3.1.16). Catalysed by acetyl-CoA acyltransferase: QWW98_27875.
Step 21: Hexanoyl-CoA <=> trans-Hex-2-enoyl-CoA. Hexanoyl-CoA + FAD <=> trans-Hex-2-enoyl-CoA + FADH2 (R04751, EC 1.3.8.7). Catalysed by acyl-CoA dehydrogenase: QWW98_14140.
Step 22: trans-Hex-2-enoyl-CoA <=> (S)-Hydroxyhexanoyl-CoA. (S)-Hydroxyhexanoyl-CoA <=> trans-Hex-2-enoyl-CoA + H2O (R04749, EC 4.2.1.17). Catalysed by enoyl-CoA hydratase: QWW98_06285, QWW98_27970; 3-hydroxyacyl-CoA dehydrogenase / enoyl-CoA hydratase / 3-hydroxybutyryl-CoA epimerase: QWW98_19600.
Step 23: (S)-Hydroxyhexanoyl-CoA <=> 3-Oxohexanoyl-CoA. (S)-Hydroxyhexanoyl-CoA + NAD+ <=> 3-Oxohexanoyl-CoA + NADH + H+ (R04748, EC 1.1.1.35). Catalysed by 3-hydroxyacyl-CoA dehydrogenase / enoyl-CoA hydratase / 3-hydroxybutyryl-CoA epimerase: QWW98_19600.
Step 24: 3-Oxohexanoyl-CoA <=> Butanoyl-CoA + Acetyl-CoA. Acetyl-CoA + Butanoyl-CoA <=> CoA + 3-Oxohexanoyl-CoA (R01177, EC 2.3.1.16, 2.3.1.9). Catalysed by acetyl-CoA C-acetyltransferase: QWW98_16825; acetyl-CoA acyltransferase: QWW98_27875.
Step 25: Butanoyl-CoA <=> Crotonoyl-CoA. Butanoyl-CoA + FAD <=> FADH2 + Crotonoyl-CoA (R01175, EC 1.3.8.7). Catalysed by acyl-CoA dehydrogenase: QWW98_14140.
Step 26: Crotonoyl-CoA <=> (S)-3-Hydroxybutanoyl-CoA. (S)-3-Hydroxybutanoyl-CoA <=> Crotonoyl-CoA + H2O (R03026, EC 4.2.1.17). Catalysed by enoyl-CoA hydratase: QWW98_06285, QWW98_27970; 3-hydroxyacyl-CoA dehydrogenase / enoyl-CoA hydratase / 3-hydroxybutyryl-CoA epimerase: QWW98_19600.
Step 27: (S)-3-Hydroxybutanoyl-CoA <=> Acetoacetyl-CoA. (S)-3-Hydroxybutanoyl-CoA + NAD+ <=> Acetoacetyl-CoA + NADH + H+ (R01975, EC 1.1.1.35). Catalysed by 3-hydroxyacyl-CoA dehydrogenase / enoyl-CoA hydratase / 3-hydroxybutyryl-CoA epimerase: QWW98_19600.
Step 28: Acetoacetyl-CoA <=> Acetyl-CoA. 2 Acetyl-CoA <=> CoA + Acetoacetyl-CoA (R00238, EC 2.3.1.16, 2.3.1.9). Catalysed by acetyl-CoA C-acetyltransferase: QWW98_16825; acetyl-CoA acyltransferase: QWW98_27875.

## Valine/isoleucine biosynthesis, pyruvate => valine / 2-oxobutanoate => isoleucine (module M00019, complete in this genome)
Step 1: Pyruvate <=> (S)-2-Acetolactate. (S)-2-Acetolactate + CO2 <=> 2 Pyruvate (R00226, EC 2.2.1.6). Catalysed by acetolactate synthase I/III small subunit: ilvN (QWW98_06105).
Step 2: (S)-2-Acetolactate <=> 3-Hydroxy-3-methyl-2-oxobutanoic acid (R05071, EC 1.1.1.86). Catalysed by ketol-acid reductoisomerase: ilvC (QWW98_06100).
Step 3: 3-Hydroxy-3-methyl-2-oxobutanoic acid => (R)-2,3-Dihydroxy-3-methylbutanoate. (R)-2,3-Dihydroxy-3-methylbutanoate + NADP+ <=> 3-Hydroxy-3-methyl-2-oxobutanoic acid + NADPH + H+ (R04440, EC 1.1.1.86). Catalysed by ketol-acid reductoisomerase: ilvC.
Alternative to steps 2-3: (S)-2-Acetolactate => (R)-2,3-Dihydroxy-3-methylbutanoate. (R)-2,3-Dihydroxy-3-methylbutanoate + NADP+ <=> (S)-2-Acetolactate + NADPH + H+ (R04439, EC 1.1.1.86). Catalysed by ketol-acid reductoisomerase: ilvC.
Step 4: (R)-2,3-Dihydroxy-3-methylbutanoate <=> 3-Methyl-2-oxobutanoic acid. (R)-2,3-Dihydroxy-3-methylbutanoate <=> 3-Methyl-2-oxobutanoic acid + H2O (R04441, EC 4.2.1.9). Catalysed by dihydroxy-acid dehydratase: ilvD (QWW98_06120), ilvD (QWW98_13495).
Step 5: 3-Methyl-2-oxobutanoic acid <=> L-Valine. Reaction R01214.
Step 6: New starting compound: 2-Oxobutanoate <=> (S)-2-Aceto-2-hydroxybutanoate. Pyruvate + 2-Oxobutanoate <=> (S)-2-Aceto-2-hydroxybutanoate + CO2 (R08648, EC 2.2.1.6). Catalysed by acetolactate synthase I/III small subunit: ilvN.
Step 7: (S)-2-Aceto-2-hydroxybutanoate <=> (R)-3-Hydroxy-3-methyl-2-oxopentanoate (R05069, EC 1.1.1.86). Catalysed by ketol-acid reductoisomerase: ilvC.
Step 8: (R)-3-Hydroxy-3-methyl-2-oxopentanoate => (R)-2,3-Dihydroxy-3-methylpentanoate. (R)-2,3-Dihydroxy-3-methylpentanoate + NADP+ <=> (R)-3-Hydroxy-3-methyl-2-oxopentanoate + NADPH + H+ (R05068, EC 1.1.1.86). Catalysed by ketol-acid reductoisomerase: ilvC.
Step 9: (R)-2,3-Dihydroxy-3-methylpentanoate <=> (S)-3-Methyl-2-oxopentanoic acid. (R)-2,3-Dihydroxy-3-methylpentanoate <=> (S)-3-Methyl-2-oxopentanoic acid + H2O (R05070, EC 4.2.1.9). Catalysed by dihydroxy-acid dehydratase: ilvD.
Step 10: (S)-3-Methyl-2-oxopentanoic acid <=> L-Isoleucine. Reaction R02199.

## De novo purine biosynthesis, PRPP + glutamine => IMP (module M00048, complete in this genome)
Step 1: 5-Phospho-alpha-D-ribose 1-diphosphate + L-Glutamine <=> 5-Phosphoribosylamine. 5-Phosphoribosylamine + Diphosphate + L-Glutamate <=> L-Glutamine + 5-Phospho-alpha-D-ribose 1-diphosphate + H2O (R01072, EC 2.4.2.14). Catalysed by amidophosphoribosyltransferase: purF (QWW98_22685).
Step 2: 5-Phosphoribosylamine <=> 5'-Phosphoribosylglycinamide. ATP + 5-Phosphoribosylamine + Glycine <=> ADP + Orthophosphate + 5'-Phosphoribosylglycinamide (R04144, EC 6.3.4.13). Catalysed by phosphoribosylamine---glycine ligase: purD (QWW98_22050).
Step 3: 5'-Phosphoribosylglycinamide <=> 5'-Phosphoribosyl-N-formylglycinamide. 10-Formyltetrahydrofolate + 5'-Phosphoribosylglycinamide <=> Tetrahydrofolate + 5'-Phosphoribosyl-N-formylglycinamide (R04325, EC 2.1.2.2). Catalysed by phosphoribosylglycinamide formyltransferase 1: purN (QWW98_24395).
Step 4: 5'-Phosphoribosyl-N-formylglycinamide <=> 2-(Formamido)-N1-(5'-phosphoribosyl)acetamidine. ATP + 5'-Phosphoribosyl-N-formylglycinamide + L-Glutamine + H2O <=> ADP + Orthophosphate + 2-(Formamido)-N1-(5'-phosphoribosyl)acetamidine + L-Glutamate (R04463, EC 6.3.5.3). Catalysed by phosphoribosylformylglycinamidine synthase subunit PurS: purS (QWW98_22605); phosphoribosylformylglycinamidine synthase subunit PurQ / glutaminase: purQ (QWW98_22610); phosphoribosylformylglycinamidine synthase subunit PurL: purL (QWW98_22665).
Step 5: 2-(Formamido)-N1-(5'-phosphoribosyl)acetamidine <=> Aminoimidazole ribotide. ATP + 2-(Formamido)-N1-(5'-phosphoribosyl)acetamidine <=> ADP + Orthophosphate + Aminoimidazole ribotide (R04208, EC 6.3.3.1). Catalysed by phosphoribosylformylglycinamidine cyclo-ligase: purM (QWW98_22690).
Step 6: Aminoimidazole ribotide <=> 5-Carboxyamino-1-(5-phospho-D-ribosyl)imidazole. Reaction R07404.
Step 7: 5-Carboxyamino-1-(5-phospho-D-ribosyl)imidazole <=> 1-(5-Phospho-D-ribosyl)-5-amino-4-imidazolecarboxylate (R07405, EC 5.4.99.18). Catalysed by 5-(carboxyamino)imidazole ribonucleotide mutase: purE (QWW98_07065).
Step 8: 1-(5-Phospho-D-ribosyl)-5-amino-4-imidazolecarboxylate <=> 1-(5'-Phosphoribosyl)-5-amino-4-(N-succinocarboxamide)-imidazole. Reaction R04591.
Step 9: 1-(5'-Phosphoribosyl)-5-amino-4-(N-succinocarboxamide)-imidazole <=> 1-(5'-Phosphoribosyl)-5-amino-4-imidazolecarboxamide. 1-(5'-Phosphoribosyl)-5-amino-4-(N-succinocarboxamide)-imidazole <=> Fumarate + 1-(5'-Phosphoribosyl)-5-amino-4-imidazolecarboxamide (R04559, EC 4.3.2.2). Catalysed by adenylosuccinate lyase: purB (QWW98_22065).
Step 10: 1-(5'-Phosphoribosyl)-5-amino-4-imidazolecarboxamide <=> 1-(5'-Phosphoribosyl)-5-formamido-4-imidazolecarboxamide. 10-Formyltetrahydrofolate + 1-(5'-Phosphoribosyl)-5-amino-4-imidazolecarboxamide <=> Tetrahydrofolate + 1-(5'-Phosphoribosyl)-5-formamido-4-imidazolecarboxamide (R04560, EC 2.1.2.3). Catalysed by phosphoribosylaminoimidazolecarboxamide formyltransferase / IMP cyclohydrolase: purH (QWW98_24400).
Step 11: 1-(5'-Phosphoribosyl)-5-formamido-4-imidazolecarboxamide <=> IMP. IMP + H2O <=> 1-(5'-Phosphoribosyl)-5-formamido-4-imidazolecarboxamide (R01127, EC 3.5.4.10). Catalysed by phosphoribosylaminoimidazolecarboxamide formyltransferase / IMP cyclohydrolase: purH.

## Meromycolic acid biosynthesis, initiation and elongation FAS II (KasA) (module M00885, complete in this genome)
Step 1: Acetyl-CoA <=> Malonyl-CoA. Reaction R00742.
Step 2: Malonyl-CoA + Acyl-carrier protein <=> Malonyl-[acyl-carrier protein]. Reaction R01626.
Step 3: Long-chain acyl-CoA + Malonyl-[acyl-carrier protein] => Long-chain 3-oxoacyl-[acyl-carrier protein]. Reaction R13257.
Step 4: From the product of step 2: Long-chain acyl-[acyl-carrier protein] + Malonyl-[acyl-carrier protein] => Long-chain 3-oxoacyl-[acyl-carrier protein]. Reaction R13258.
Step 5: Long-chain 3-oxoacyl-[acyl-carrier protein] => Long-chain (3R)-3-hydroxyacyl-[acyl-carrier protein]. Long-chain (3R)-3-hydroxyacyl-[acyl-carrier protein] + NADP+ <=> Long-chain 3-oxoacyl-[acyl-carrier protein] + NADPH + H+ (R13259, EC 1.1.1.-). Catalysed by meromycolic acid 3-oxoacyl-[acyl-carrier protein] reductase: fabG1 (QWW98_03120).
Step 6: Long-chain (3R)-3-hydroxyacyl-[acyl-carrier protein] => Long-chain trans-2-enoyl-[acyl-carrier protein]. Long-chain (3R)-3-hydroxyacyl-[acyl-carrier protein] <=> Long-chain trans-2-enoyl-[acyl-carrier protein] + H2O (R13260, EC 4.2.1.-). Catalysed by meromycolic acid (3R)-3-hydroxyacyl-[acyl-carrier protein] dehydratase HadA: hadA (QWW98_08765); meromycolic acid (3R)-3-hydroxyacyl-[acyl-carrier protein] dehydratase HadB: hadB (QWW98_08760).
Step 7: Long-chain trans-2-enoyl-[acyl-carrier protein] => Long-chain acyl-[acyl-carrier protein]. Long-chain acyl-[acyl-carrier protein] + NAD+ <=> Long-chain trans-2-enoyl-[acyl-carrier protein] + NADH + H+ (R13261, EC 1.3.1.118). Catalysed by meromycolic acid enoyl-[acyl-carrier protein] reductase: inhA (QWW98_03125).
Step 8: From the product of step 2: Very-long-chain acyl-[acyl-carrier protein] + Malonyl-[acyl-carrier protein] => Very-long-chain 3-oxoacyl-[acyl-carrier protein]. Reaction R13262.
Step 9: Very-long-chain 3-oxoacyl-[acyl-carrier protein] => Very-long-chain (3R)-3-hydroxyacyl-[acyl-carrier protein]. Very-long-chain (3R)-3-hydroxyacyl-[acyl-carrier protein] + NADP+ <=> Very-long-chain 3-oxoacyl-[acyl-carrier protein] + NADPH + H+ (R13263, EC 1.1.1.-). Catalysed by meromycolic acid 3-oxoacyl-[acyl-carrier protein] reductase: fabG1.
Step 10: Very-long-chain (3R)-3-hydroxyacyl-[acyl-carrier protein] => Very-long-chain trans-2-enoyl-[acyl-carrier protein]. Very-long-chain (3R)-3-hydroxyacyl-[acyl-carrier protein] <=> Very-long-chain trans-2-enoyl-[acyl-carrier protein] + H2O (R13264, EC 4.2.1.-). Catalysed by meromycolic acid (3R)-3-hydroxyacyl-[acyl-carrier protein] dehydratase HadA: hadA; meromycolic acid (3R)-3-hydroxyacyl-[acyl-carrier protein] dehydratase HadB: hadB.
Step 11: Very-long-chain trans-2-enoyl-[acyl-carrier protein] => Very-long-chain acyl-[acyl-carrier protein]. Very-long-chain acyl-[acyl-carrier protein] + NAD+ <=> Very-long-chain trans-2-enoyl-[acyl-carrier protein] + NADH + H+ (R13265, EC 1.3.1.118). Catalysed by meromycolic acid enoyl-[acyl-carrier protein] reductase: inhA.
Step 12: From the product of step 2: Ultra-long-chain mono-unsaturated acyl-[acyl-carrier protein] + Malonyl-[acyl-carrier protein] <=> Ultra-long-chain mono-unsaturated 3-oxo-fatty acyl-[acyl-carrier protein]. Reaction R13266.
Step 13: Ultra-long-chain mono-unsaturated 3-oxo-fatty acyl-[acyl-carrier protein] <=> Ultra-long-chain mono-unsaturated (3R)-3-hydroxyacyl-[acyl-carrier protein]. Ultra-long-chain mono-unsaturated (3R)-3-hydroxyacyl-[acyl-carrier protein] + NADP+ <=> Ultra-long-chain mono-unsaturated 3-oxo-fatty acyl-[acyl-carrier protein] + NADPH + H+ (R13267, EC 1.1.1.-). Catalysed by meromycolic acid 3-oxoacyl-[acyl-carrier protein] reductase: fabG1.
Step 14: Ultra-long-chain mono-unsaturated (3R)-3-hydroxyacyl-[acyl-carrier protein] <=> Ultra-long-chain mono-unsaturated trans-2-enoyl-[acyl-carrier protein]. Ultra-long-chain mono-unsaturated (3R)-3-hydroxyacyl-[acyl-carrier protein] <=> Ultra-long-chain mono-unsaturated trans-2-enoyl-[acyl-carrier protein] + H2O (R13268, EC 4.2.1.-). Catalysed by meromycolic acid (3R)-3-hydroxyacyl-[acyl-carrier protein] dehydratase HadA: hadA; meromycolic acid (3R)-3-hydroxyacyl-[acyl-carrier protein] dehydratase HadB: hadB.
Step 15: Ultra-long-chain mono-unsaturated trans-2-enoyl-[acyl-carrier protein] <=> Ultra-long-chain mono-unsaturated acyl-[acyl-carrier protein]. Ultra-long-chain mono-unsaturated acyl-[acyl-carrier protein] + NAD+ <=> Ultra-long-chain mono-unsaturated trans-2-enoyl-[acyl-carrier protein] + NADH + H+ (R13269, EC 1.3.1.118). Catalysed by meromycolic acid enoyl-[acyl-carrier protein] reductase: inhA.

## Histidine biosynthesis, PRPP => histidine (module M00026, complete in this genome)
Step 1: 5-Phospho-alpha-D-ribose 1-diphosphate <=> 1-(5-Phospho-D-ribosyl)-ATP. 1-(5-Phospho-D-ribosyl)-ATP + Diphosphate <=> ATP + 5-Phospho-alpha-D-ribose 1-diphosphate (R01071, EC 2.4.2.17). Catalysed by ATP phosphoribosyltransferase: hisG (QWW98_03405).
Step 2: 1-(5-Phospho-D-ribosyl)-ATP <=> Phosphoribosyl-AMP. Reaction R04035.
Step 3: Phosphoribosyl-AMP <=> 5-(5-Phospho-D-ribosylaminoformimino)-1-(5-phosphoribosyl)-imidazole-4-carboxamide. Phosphoribosyl-AMP + H2O <=> 5-(5-Phospho-D-ribosylaminoformimino)-1-(5-phosphoribosyl)-imidazole-4-carboxamide (R04037, EC 3.5.4.19). Catalysed by phosphoribosyl-AMP cyclohydrolase: hisI (QWW98_04640).
Step 4: 5-(5-Phospho-D-ribosylaminoformimino)-1-(5-phosphoribosyl)-imidazole-4-carboxamide <=> N-(5'-Phospho-D-1'-ribulosylformimino)-5-amino-1-(5''-phospho-D-ribosyl)-4-imidazolecarboxamide. Reaction R04640.
Step 5: N-(5'-Phospho-D-1'-ribulosylformimino)-5-amino-1-(5''-phospho-D-ribosyl)-4-imidazolecarboxamide <=> D-erythro-1-(Imidazol-4-yl)glycerol 3-phosphate. N-(5'-Phospho-D-1'-ribulosylformimino)-5-amino-1-(5''-phospho-D-ribosyl)-4-imidazolecarboxamide + L-Glutamine <=> D-erythro-1-(Imidazol-4-yl)glycerol 3-phosphate + 1-(5'-Phosphoribosyl)-5-amino-4-imidazolecarboxamide + L-Glutamate (R04558, EC 4.3.2.10). Catalysed by imidazole glycerol-phosphate synthase subunit HisF: hisF (QWW98_04645); imidazole glycerol-phosphate synthase subunit HisH: hisH (QWW98_04665).
Step 6: D-erythro-1-(Imidazol-4-yl)glycerol 3-phosphate <=> 3-(Imidazol-4-yl)-2-oxopropyl phosphate. D-erythro-1-(Imidazol-4-yl)glycerol 3-phosphate <=> 3-(Imidazol-4-yl)-2-oxopropyl phosphate + H2O (R03457, EC 4.2.1.19). Catalysed by imidazoleglycerol-phosphate dehydratase: hisB (QWW98_04680).
Step 7: 3-(Imidazol-4-yl)-2-oxopropyl phosphate <=> L-Histidinol phosphate. Reaction R03243.
Step 8: L-Histidinol phosphate <=> L-Histidinol. L-Histidinol phosphate + H2O <=> L-Histidinol + Orthophosphate (R03013, EC 3.1.3.15). Catalysed by histidinol-phosphatase: hisN (QWW98_06580).
Step 9: L-Histidinol <=> L-Histidinal. L-Histidinol + NAD+ <=> L-Histidinal + NADH + H+ (R03012, EC 1.1.1.23). Catalysed by histidinol dehydrogenase: hisD (QWW98_04690).
Step 10: L-Histidinal <=> L-Histidine. L-Histidinal + H2O + NAD+ <=> L-Histidine + NADH + H+ (R01163, EC 1.1.1.23). Catalysed by histidinol dehydrogenase: hisD.

## Lysine biosynthesis, succinyl-DAP pathway, aspartate => lysine (module M00016, complete in this genome)
Step 1: L-Aspartate <=> 4-Phospho-L-aspartate. Reaction R00480.
Step 2: 4-Phospho-L-aspartate <=> L-Aspartate 4-semialdehyde. Reaction R02291.
Step 3: L-Aspartate 4-semialdehyde <=> (2S,4S)-4-Hydroxy-2,3,4,5-tetrahydrodipicolinate. Reaction R10147.
Step 4: (2S,4S)-4-Hydroxy-2,3,4,5-tetrahydrodipicolinate <=> 2,3,4,5-Tetrahydrodipicolinate. 2,3,4,5-Tetrahydrodipicolinate + NAD+ + H2O <=> (2S,4S)-4-Hydroxy-2,3,4,5-tetrahydrodipicolinate + NADH + H+ (R04198, EC 1.17.1.8). Catalysed by 4-hydroxy-tetrahydrodipicolinate reductase: dapB (QWW98_01510). Alternatively: 2,3,4,5-Tetrahydrodipicolinate + NADP+ + H2O <=> (2S,4S)-4-Hydroxy-2,3,4,5-tetrahydrodipicolinate + NADPH + H+ (R04199, EC 1.17.1.8). Catalysed by 4-hydroxy-tetrahydrodipicolinate reductase: dapB.
Step 5: 2,3,4,5-Tetrahydrodipicolinate <=> N-Succinyl-2-L-amino-6-oxoheptanedioate. Succinyl-CoA + 2,3,4,5-Tetrahydrodipicolinate + H2O <=> CoA + N-Succinyl-2-L-amino-6-oxoheptanedioate (R04365, EC 2.3.1.117). Catalysed by 2,3,4,5-tetrahydropyridine-2,6-dicarboxylate N-succinyltransferase: dapD (QWW98_26295).
Step 6: N-Succinyl-2-L-amino-6-oxoheptanedioate <=> N-Succinyl-LL-2,6-diaminoheptanedioate. N-Succinyl-LL-2,6-diaminoheptanedioate + 2-Oxoglutarate <=> N-Succinyl-2-L-amino-6-oxoheptanedioate + L-Glutamate (R04475, EC 2.6.1.17). Catalysed by N-succinyldiaminopimelate aminotransferase: QWW98_23555.
Step 7: N-Succinyl-LL-2,6-diaminoheptanedioate <=> LL-2,6-Diaminoheptanedioate. N-Succinyl-LL-2,6-diaminoheptanedioate + H2O <=> Succinate + LL-2,6-Diaminoheptanedioate (R02734, EC 3.5.1.18). Catalysed by succinyl-diaminopimelate desuccinylase: dapE (QWW98_26300).
Step 8: LL-2,6-Diaminoheptanedioate <=> meso-2,6-Diaminoheptanedioate (R02735, EC 5.1.1.7). Catalysed by diaminopimelate epimerase: dapF (QWW98_01730).
Step 9: meso-2,6-Diaminoheptanedioate <=> L-Lysine. meso-2,6-Diaminoheptanedioate <=> L-Lysine + CO2 (R00451, EC 4.1.1.20). Catalysed by diaminopimelate decarboxylase: lysA (QWW98_28055).

## C5 isoprenoid biosynthesis, non-mevalonate pathway (module M00096, complete in this genome)
Step 1: D-Glyceraldehyde 3-phosphate + Pyruvate <=> 1-Deoxy-D-xylulose 5-phosphate. Pyruvate + D-Glyceraldehyde 3-phosphate <=> 1-Deoxy-D-xylulose 5-phosphate + CO2 (R05636, EC 2.2.1.7). Catalysed by 1-deoxy-D-xylulose-5-phosphate synthase: dxs (QWW98_02035).
Step 2: 1-Deoxy-D-xylulose 5-phosphate <=> 2-C-Methyl-D-erythritol 4-phosphate. 2-C-Methyl-D-erythritol 4-phosphate + NADP+ <=> 1-Deoxy-D-xylulose 5-phosphate + NADPH + H+ (R05688, EC 1.1.1.267). Catalysed by 1-deoxy-D-xylulose-5-phosphate reductoisomerase: dxr (QWW98_01280).
Step 3: 2-C-Methyl-D-erythritol 4-phosphate <=> 4-(Cytidine 5'-diphospho)-2-C-methyl-D-erythritol. 2-C-Methyl-D-erythritol 4-phosphate + CTP <=> 4-(Cytidine 5'-diphospho)-2-C-methyl-D-erythritol + Diphosphate (R05633, EC 2.7.7.60). Catalysed by 2-C-methyl-D-erythritol 4-phosphate cytidylyltransferase: ispD (QWW98_20985).
Step 4: 4-(Cytidine 5'-diphospho)-2-C-methyl-D-erythritol <=> 2-Phospho-4-(cytidine 5'-diphospho)-2-C-methyl-D-erythritol. Reaction R05634.
Step 5: 2-Phospho-4-(cytidine 5'-diphospho)-2-C-methyl-D-erythritol <=> 2-C-Methyl-D-erythritol 2,4-cyclodiphosphate. 2-Phospho-4-(cytidine 5'-diphospho)-2-C-methyl-D-erythritol <=> 2-C-Methyl-D-erythritol 2,4-cyclodiphosphate + CMP (R05637, EC 4.6.1.12). Catalysed by 2-C-methyl-D-erythritol 2,4-cyclodiphosphate synthase: ispF (QWW98_20990).
Step 6: 2-C-Methyl-D-erythritol 2,4-cyclodiphosphate <=> 1-Hydroxy-2-methyl-2-butenyl 4-diphosphate. 2-C-Methyl-D-erythritol 2,4-cyclodiphosphate + 2 Reduced ferredoxin <=> 1-Hydroxy-2-methyl-2-butenyl 4-diphosphate + H2O + 2 Oxidized ferredoxin (R08689, EC 1.17.7.1). Catalysed by (E)-4-hydroxy-3-methylbut-2-enyl-diphosphate synthase: ispG (QWW98_01290). Alternatively: 1-Hydroxy-2-methyl-2-butenyl 4-diphosphate + H2O + Oxidized flavodoxin <=> 2-C-Methyl-D-erythritol 2,4-cyclodiphosphate + Reduced flavodoxin (R10859, EC 1.17.7.3). Catalysed by (E)-4-hydroxy-3-methylbut-2-enyl-diphosphate synthase: ispG.
Step 7: 1-Hydroxy-2-methyl-2-butenyl 4-diphosphate <=> Isopentenyl diphosphate. Reaction R05884.
Step 8: Isopentenyl diphosphate <=> Dimethylallyl diphosphate (R01123, EC 5.3.3.2). Catalysed by isopentenyl-diphosphate Delta-isomerase: idi (QWW98_07490).

## Gluconeogenesis, oxaloacetate => fructose-6P (module M00003, complete in this genome)
Step 1: Oxaloacetate <=> Phosphoenolpyruvate. GTP + Oxaloacetate <=> GDP + Phosphoenolpyruvate + CO2 (R00431, EC 4.1.1.32). Catalysed by phosphoenolpyruvate carboxykinase (GTP): QWW98_12675. Alternatively: ITP + Oxaloacetate <=> IDP + Phosphoenolpyruvate + CO2 (R00726, EC 4.1.1.32). Catalysed by phosphoenolpyruvate carboxykinase (GTP): QWW98_12675.
Step 2: Phosphoenolpyruvate <=> 2-Phospho-D-glycerate. 2-Phospho-D-glycerate <=> Phosphoenolpyruvate + H2O (R00658, EC 4.2.1.11). Catalysed by enolase 1/2/3: eno (QWW98_25185).
Step 3: 2-Phospho-D-glycerate <=> 3-Phospho-D-glycerate. Reaction R01518.
Step 4: 3-Phospho-D-glycerate <=> 3-Phospho-D-glyceroyl phosphate. Reaction R01512.
Step 5: 3-Phospho-D-glyceroyl phosphate <=> D-Glyceraldehyde 3-phosphate. Reaction R01061 or R01063.
Step 6: D-Glyceraldehyde 3-phosphate <=> Glycerone phosphate (R01015, EC 5.3.1.1). Catalysed by triosephosphate isomerase (TIM): tpiA (QWW98_02920).
Step 7: Glycerone phosphate + D-Glyceraldehyde 3-phosphate <=> D-Fructose 1,6-bisphosphate. D-Fructose 1,6-bisphosphate <=> Glycerone phosphate + D-Glyceraldehyde 3-phosphate (R01068, EC 4.1.2.13). Catalysed by fructose-bisphosphate aldolase, class II: fbaA (QWW98_10295).
Step 8: D-Fructose 1,6-bisphosphate <=> D-Fructose 6-phosphate. D-Fructose 1,6-bisphosphate + H2O <=> D-Fructose 6-phosphate + Orthophosphate (R00762, EC 3.1.3.11). Catalysed by fructose-1,6-bisphosphatase II: glpX (QWW98_25720).

## Shikimate pathway, phosphoenolpyruvate + erythrose-4P => chorismate (module M00022, complete in this genome)
Step 1: Phosphoenolpyruvate + D-Erythrose 4-phosphate <=> 2-Dehydro-3-deoxy-D-arabino-heptonate 7-phosphate. Phosphoenolpyruvate + D-Erythrose 4-phosphate + H2O <=> 2-Dehydro-3-deoxy-D-arabino-heptonate 7-phosphate + Orthophosphate (R01826, EC 2.5.1.54). Catalysed by 3-deoxy-7-phosphoheptulonate synthase: QWW98_05190.
Step 2: 2-Dehydro-3-deoxy-D-arabino-heptonate 7-phosphate <=> 3-Dehydroquinate. 2-Dehydro-3-deoxy-D-arabino-heptonate 7-phosphate <=> 3-Dehydroquinate + Orthophosphate (R03083, EC 4.2.3.4). Catalysed by 3-dehydroquinate synthase: aroB (QWW98_02705).
Step 3: 3-Dehydroquinate <=> 3-Dehydroshikimate. 3-Dehydroquinate <=> 3-Dehydroshikimate + H2O (R03084, EC 4.2.1.10). Catalysed by 3-dehydroquinate dehydratase II: aroQ (QWW98_15560).
Step 4: 3-Dehydroshikimate <=> Shikimate. Reaction R02413.
Step 5: Shikimate <=> Shikimate 3-phosphate. Reaction R02412.
Step 6: Shikimate 3-phosphate <=> 5-O-(1-Carboxyvinyl)-3-phosphoshikimate. Phosphoenolpyruvate + Shikimate 3-phosphate <=> Orthophosphate + 5-O-(1-Carboxyvinyl)-3-phosphoshikimate (R03460, EC 2.5.1.19). Catalysed by 3-phosphoshikimate 1-carboxyvinyltransferase: aroA (QWW98_06870).
Step 7: 5-O-(1-Carboxyvinyl)-3-phosphoshikimate <=> Chorismate. 5-O-(1-Carboxyvinyl)-3-phosphoshikimate <=> Chorismate + Orthophosphate (R01714, EC 4.2.3.5). Catalysed by chorismate synthase: aroC (QWW98_02695).

## Citrate cycle, second carbon oxidation, 2-oxoglutarate => oxaloacetate (module M00011, complete in this genome)
Step 1: 2-Oxoglutarate + Enzyme N6-(lipoyl)lysine => [Dihydrolipoyllysine-residue succinyltransferase] S-succinyldihydrolipoyllysine. Reaction R00621 then R03316 or R01700.
Step 2: [Dihydrolipoyllysine-residue succinyltransferase] S-succinyldihydrolipoyllysine => Succinyl-CoA + Enzyme N6-(dihydrolipoyl)lysine. Reaction R02570.
Step 3: Enzyme N6-(dihydrolipoyl)lysine <=> Enzyme N6-(lipoyl)lysine. Enzyme N6-(dihydrolipoyl)lysine + NAD+ <=> Enzyme N6-(lipoyl)lysine + NADH + H+ (R07618, EC 1.8.1.4). Catalysed by dihydrolipoyl dehydrogenase: lpdA (QWW98_09640), lpdA (QWW98_12290).
Step 4: Succinyl-CoA <=> Succinate. ATP + Succinate + CoA <=> ADP + Orthophosphate + Succinyl-CoA (R00405, EC 6.2.1.5). Catalysed by succinyl-CoA synthetase alpha subunit: sucD (QWW98_24375); succinyl-CoA synthetase beta subunit: sucC (QWW98_24370).
Step 5: Succinate <=> Fumarate. Quinone + Succinate <=> Hydroquinone + Fumarate (R02164, EC 1.3.5.1). Catalysed by succinate dehydrogenase flavoprotein subunit: sdhA (QWW98_07420); succinate dehydrogenase cytochrome b subunit: sdhC (QWW98_07410).
Step 6: Fumarate <=> (S)-Malate. Reaction R01082.
Step 7: (S)-Malate <=> Oxaloacetate. (S)-Malate + NAD+ <=> Oxaloacetate + NADH + H+ (R00342, EC 1.1.1.37). Catalysed by malate dehydrogenase: QWW98_02090. Alternatively: (S)-Malate + Quinone <=> Oxaloacetate + Hydroquinone (R00361, EC 1.1.5.4). Catalysed by malate dehydrogenase (quinone): mqo (QWW98_01335).

## Glyoxylate cycle (module M00012, complete in this genome)
Step 1: Acetyl-CoA + Oxaloacetate <=> Citrate. Reaction R00351.
Step 2: Citrate <=> cis-Aconitate. Citrate <=> cis-Aconitate + H2O (R01325, EC 4.2.1.3). Catalysed by aconitate hydratase A / 2-methylisocitrate dehydratase: acnA (QWW98_03090).
Step 3: cis-Aconitate <=> Isocitrate. Isocitrate <=> cis-Aconitate + H2O (R01900, EC 4.2.1.3). Catalysed by aconitate hydratase A / 2-methylisocitrate dehydratase: acnA.
Step 4: Isocitrate <=> Glyoxylate. Isocitrate <=> Succinate + Glyoxylate (R00479, EC 4.1.3.1). Catalysed by isocitrate/methylisocitrate lyase: aceA (QWW98_09545).
Step 5: Acetyl-CoA + Glyoxylate <=> (S)-Malate. (S)-Malate + CoA <=> Acetyl-CoA + H2O + Glyoxylate (R00472, EC 2.3.3.9). Catalysed by malate synthase: QWW98_03765.
Step 6: (S)-Malate <=> Oxaloacetate. Reaction R00342 (QWW98_02090), as in step 7 of module M00011.
